AGORA2 Escherichia coli TA206: Methionine and cysteine metabolism
Organism: Escherichia coli TA206
20 reactions and 22 genes.

- 5 Methyltetrahydropteroyltri L glutamate + S-Adenosyl-L-homocysteine + H+ ⇌ S-Adenosyl-L-methionine + Tetrahydropteroyltri L glutamate in the cytosol. Methyltransferase (EC 2.1.1.-), encoded by ECKG_RS05075. MetaNetX MNXR29256.
- S-Adenosyl-L-homocysteine + H2O ⇌ Adenine + S-Ribosyl-L-homocysteine in the cytosol. S-adenosylhomocysteine nucleosidase reversible (EC 3.2.2.9), encoded by ECKG_RS00310 and ECKG_RS00310. MetaNetX MNXR579.
- S-Ribosyl-L-homocysteine → 4,5-dihydroxy-2,3-pentanedione + L-homocysteine in the cytosol. S-ribosylhomocysteine cleavage enzyme (EC 4.4.1.21), encoded by ECKG_RS11590. MetaNetX MNXR4623.
- L-homocysteine + L-serine → L-cystathionine + H2O in the cytosol. Cystathionine Beta-Synthase (EC 4.2.1.22), encoded by 656440.3.2471_5.peg or 656440.3.2478_7.peg. Rhea 10115; KEGG R01290; MetaNetX MNXR97019.
- L-cystathionine + H2O → L-homocysteine + Ammonium + Pyruvate in the cytosol. cystathionine b-lyase (EC 4.4.1.8), encoded by 656440.3.3227_18.peg. MetaNetX MNXR93712.
- 5-Methyltetrahydrofolate + L-homocysteine → H+ + L-methionine + 5,6,7,8-Tetrahydrofolate in the cytosol. Methionine Synthase (EC 2.1.1.13), encoded by 656440.3.4569.peg. Rhea 11175; KEGG R00946; MetaNetX MNXR101481.
- ATP + H2O + L-methionine → S-Adenosyl-L-methionine + phosphate + Diphosphate in the cytosol. Methionine Adenosyltransferase (EC 2.5.1.6), encoded by ECKG_RS10285. Rhea 21083; KEGG R00177; MetaNetX MNXR101407.
- L-Methionine Sulfoxide + Reduced thioredoxin ⇌ H2O + L-methionine + Oxidized thioredoxin in the cytosol. L-methionine-S-oxide reductase, reversible (EC 1.8.4.13, 1.8.4.14), encoded by ECKG_RS02265. MetaNetX MNXR83306.
- O-Acetyl-L-serine + Reduced thioredoxin + thiosulfate(2-) ⇌ Acetate + L-cysteine + H+ + Sulfite + Oxidized thioredoxin in the cytosol. cysteine synthase (Thiosulfate) (EC 2.5.1.47), encoded by ECKG_RS12605. MetaNetX MNXR82091.
- L-cysteine + H2O → Hydrogen sulfide + Ammonium + Pyruvate in the cytosol. Cysteine Desulfhydrase (EC 4.4.1.1), encoded by ECKG_RS09345. MetaNetX MNXR82085.
- O-Acetyl-L-serine + Hydrogen sulfide → Acetate + L-cysteine + H+ in the cytosol. cysteine synthase (EC 2.5.1.47), encoded by 656440.3.2471_5.peg or 656440.3.2478_7.peg. MetaNetX MNXR30965.
- O-Acetyl-L-homoserine + L-cysteine → Acetate + L-cystathionine + H+ in the cytosol. O-Acetyl-L-homoserine succinate-lyase (adding cysteine) (EC 2.5.1.48), encoded by 656440.3.4485.peg. MetaNetX MNXR79604.
- L-cysteine + O-Succinyl-L-homoserine ⇌ L-cystathionine + H+ + Succinate in the cytosol. O-succinylhomoserine lyase reversible (EC 4.2.99.9), encoded by ECKG_RS03740. MetaNetX MNXR15065.
- H2O + O-Succinyl-L-homoserine ⇌ 2-Oxobutanoate + H+ + Ammonium + Succinate in the cytosol. O-succinylhomoserine lyase (elimination), reversible (EC 4.2.99.9), encoded by ECKG_RS03740. MetaNetX MNXR84197.
- 5 Methyltetrahydropteroyltri L glutamate + L-homocysteine → L-methionine + Tetrahydropteroyltri L glutamate in the cytosol. 5 methyltetrahydropteroyltriglutamate homocysteine S methyltransferase (EC 2.1.1.14), encoded by 656440.3.4150_18.peg. MetaNetX MNXR7613.
- L-homoserine + Succinyl-CoA → CoA + O-Succinyl-L-homoserine in the cytosol. homoserine O-succinyltransferase (EC 2.3.1.46), encoded by 656440.3.4563.peg. MetaNetX MNXR3051.
- Phosphoadenosine phosphosulfate + Reduced thioredoxin → 2 H+ + adenosine 3,5-bismonophosphate(4-) + Sulfite + Oxidized thioredoxin in the cytosol. RE3009C, encoded by unknown gene and ECKG_RS11250. MetaNetX MNXR83571.
- Acetyl-CoA + L-serine → O-Acetyl-L-serine + CoA in the cytosol. Serine acetyltransferase (EC 2.3.1.30), encoded by 656440.3.220_4.peg or 656440.3.3894_1.peg. MetaNetX MNXR4808.
- 2-keto-4-methylthiobutyrate + L-glutamate → 2-Oxoglutarate + L-methionine in the cytosol. 2-keto-4-methylthiobutyrate transamination (EC 2.6.1.5, 2.6.1.57), encoded by ECKG_RS21185. KEGG R07396; MetaNetX MNXR95923.
- L-serine → Ammonium + Pyruvate in the cytosol. L-Serine Ammonia-Lyase Ec:4.3.1.17, encoded by (ECKG_RS08800 or ECKG_RS11075 or ECKG_RS15825) and (ECKG_RS15825 or ECKG_RS08800 or ECKG_RS11075). MetaNetX MNXR84190.